# Cardiolipin Biosynthesis CL(i-12:0/a-15:0/i-17:0/a-17:0)[rac] (SMP0592045)

Organism: Rattus norvegicus
Category: Metabolite Pathway / Metabolic
Propagated by homology from SMP0363014

## Description
Cardiolipin (CL) is an important component of the inner mitochondrial membrane where it constitutes about 20% of the total lipid composition. It is essential for the optimal function of numerous enzymes that are involved in mitochondrial energy metabolism (Wikipedia). Cardiolipin biosynthesis occurs mainly in the mitochondria, but there also exists an alternative synthesis route for CDP-diacylglycerol that takes place in the endoplasmic reticulum. This second route may supplement this pathway. All membrane-localized enzymes are coloured dark green in the image. First, dihydroxyacetone phosphate (or glycerone phosphate) from glycolysis is used by the cytosolic enzyme glycerol-3-phosphate dehydrogenase [NAD(+)] to synthesize sn-glycerol 3-phosphate. Second, the mitochondrial outer membrane enzyme glycerol-3-phosphate acyltransferase esterifies an acyl-group to the sn-1 position of sn-glycerol 3-phosphate to form 1-acyl-sn-glycerol 3-phosphate (lysophosphatidic acid or LPA). Third, the enzyme 1-acyl-sn-glycerol-3-phosphate acyltransferase converts LPA into phosphatidic acid (PA or 1,2-diacyl-sn-glycerol 3-phosphate) by esterifying an acyl-group to the sn-2 position of the glycerol backbone. PA is then transferred to the inner mitochondrial membrane to continue cardiolipin synthesis. Fourth, magnesium-dependent phosphatidate cytidylyltransferase catalyzes the conversion of PA into CDP-diacylglycerol. Fifth, CDP-diacylglycerol--glycerol-3-phosphate 3-phosphatidyltransferase synthesizes phosphatidylglycerophosphate (PGP). Sixth, phosphatidylglycerophosphatase and protein-tyrosine phosphatase dephosphorylates PGP to form phosphatidylglycerol (PG). Last, cardiolipin synthase catalyzes the synthesis of cardiolipin by transferring a phosphatidyl group from a second CDP-diacylglycerol to PG. It requires a divalent metal cation cofactor.

## References
PMID 15057822, PMID 22673903, PMID 15489334, PMID 15632090